A KEGG organism pathway
Organism: Shewanella baltica OS117 (Prokaryotes > Bacteria > other Gammaproteobacteria > Shewanella)
Genes are placed on KEGG's reference pathway by orthology. The organism may not use every step.
Only part of this genome's gene assignments is listed here.

## Reactions
- Phenylpyruvate <=> L-Phenylalanine. L-Phenylalanine + 2-Oxoglutarate <=> Phenylpyruvate + L-Glutamate (R00694, EC 2.6.1.1, 2.6.1.57, 2.6.1.9). Catalysed by aspartate aminotransferase: Sbal117_2157; histidinol-phosphate aminotransferase: Sbal117_2563; aromatic-amino-acid transaminase: Sbal117_2338.
- Phenylpyruvate => 2-Hydroxyphenylacetate. Phenylpyruvate + Oxygen <=> 2-Hydroxyphenylacetate + CO2 (R01372, EC 1.13.11.27). Catalysed by 4-hydroxyphenylpyruvate dioxygenase: Sbal117_2752.
- 2-Phenylacetamide => Phenylacetic acid. 2-Phenylacetamide + H2O <=> Phenylacetic acid + Ammonia (R02540, EC 3.5.1.4). Catalysed by amidase: Sbal117_3272.
- L-Phenylalanine => N-Acetyl-L-phenylalanine. Acetyl-CoA + L-Phenylalanine <=> CoA + N-Acetyl-L-phenylalanine (R00693, EC 2.3.1.53). Catalysed by L-phenylalanine/L-methionine N-acetyltransferase: Sbal117_2708.
- L-Phenylalanine => 2-Phenylacetamide. L-Phenylalanine + Oxygen <=> 2-Phenylacetamide + CO2 (R00698, EC 1.11.1.21). Catalysed by catalase-peroxidase: Sbal117_0971.
- L-Phenylalanine => L-Tyrosine. Tetrahydrobiopterin + L-Phenylalanine + Oxygen <=> Dihydrobiopterin + L-Tyrosine + H2O (R01795, EC 1.14.16.1). Catalysed by phenylalanine-4-hydroxylase: Sbal117_1593.

The pathway described above: Phenylalanine metabolism - Shewanella baltica OS117
KEGG pathway sbs00360
Class: Metabolism > Amino acid metabolism
